AGORA2 Staphylococcus aureus M1291: Heme synthesis
Organism: Staphylococcus aureus M1291
10 reactions and 10 genes.

1. glutamate-1-semialdehyde aminotransferase (G1SAT), EC 5.4.3.8
   L-Glutamate 1-semialdehyde ⇌ 5-Amino-4-oxopentanoate  (cytosol)
   Genes: U7M_RS11820 or U7M_RS12960

2. Porphobilinogen Synthase (PPBNGS), EC 4.2.1.24
   2 5-Amino-4-oxopentanoate → 2 H2O + H+ + Porphobilinogen  (cytosol)
   Genes: U7M_RS11825

3. Hydroxymethylbilane Synthase (HMBS), EC 2.5.1.61, 4.3.1.8
   H2O + 4 Porphobilinogen → Hydroxymethylbilane + 4 Ammonium  (cytosol)
   Genes: U7M_RS11835

4. Uroporphyrinogen-Iii Synthase (UPP3S), EC 4.2.1.75
   Hydroxymethylbilane → H2O + Uroporphyrinogen III  (cytosol)
   Genes: U7M_RS11830

5. Uroporphyrinogen Decarboxylase (Uroporphyrinogen Iii) (UPPDC1), EC 4.1.1.37
   4 H+ + Uroporphyrinogen III → 4 CO2 + Coproporphyrinogen III  (cytosol)
   Genes: U7M_RS12660

6. Coproporphyrinogen Oxidase (O2 Required) (CPPPGO), EC 1.3.3.3
   Coproporphyrinogen III + 2 H+ + O2 → 2 CO2 + 2 H2O + Protoporphyrinogen IX  (cytosol)
   Genes: U7M_RS11415

7. protoporphyrin hydrolase (PPPH), EC 1.3.3.4
   3 O2 + 2 Protoporphyrinogen IX → 6 H2O + 2 Protoporphyrin  (cytosol)
   Genes: U7M_RS12650

8. Ferrochelatase, Cytosol (FCLTc)
   Fe2+ + Protoporphyrin → 2 H+ + Protoheme  (cytosol)
   Genes: U7M_RS12655

9. Heme O synthase (HEMEOS), EC 2.5.1.-
   Farnesyl diphosphate + H2O + Protoheme → Heme O + Diphosphate  (cytosol)
   Genes: U7M_RS08930

10. uroporphyrinogen decarboxylase (uroporphyrinogen I) (UPPDC2b), EC 4.1.1.37
   UroporphyrinogenI + 4 H+ → 4 CO2 + Coproporphyrinogen I  (cytosol)
   Genes: U7M_RS12660